De Novo Triacylglycerol Biosynthesis TG(14:0/18:1(11Z)/20:0) (SMP0095780, PW096803)

Organism: Drosophila melanogaster
Category: Metabolic

Summary:
A triglyceride (TG, triacylglycerol, TAG, or triacylglyceride) is an ester derived from glycerol and three fatty acids. Triglycerides are the main constituents of body fat in humans and other animals, as well as vegetable fat (Wikipedia). De novo biosynthesis of triglycerides is also known as the phosphatidic acid pathway. All membrane-localized enzymes are coloured dark green in the image. First, dihydroxyacetone phosphate (or glycerone phosphate) from glycolysis is used by the cytoplasmic enzyme glycerol-3-phosphate dehydrogenase [NAD(+)] to synthesize sn-glycerol 3-phosphate. Second, the mitochondrial outer membrane enzyme glycerol-3-phosphate acyltransferase esterifies an acyl-group to the sn-1 position of sn-glycerol 3-phosphate to form 1-acyl-sn-glycerol 3-phosphate (lysophosphatidic acid or LPA). The next three steps are localized to the endoplasmic reticulum membrane. The enzyme 1-acyl-sn-glycerol-3-phosphate acyltransferase converts LPA into phosphatidic acid (1,2-diacyl-sn-glycerol 3-phosphate) by esterifying an acyl-group to the sn-2 position of the glycerol backbone. Next, phosphatidate phosphatase catalyzes the conversion of phosphatidic acid into diacylglycerol. Last, the enzyme diacylglycerol O-acyltransferase synthesizes triacylglycerol from diacylglycerol and a fatty acyl-CoA.

Proteins:
Putative phosphatidate phosphatase (wun, Q9V576); BcDNA.GH07066 (mino, Q9Y137); O-acyltransferase (CG8112, Q8MYW9); 1-acyl-sn-glycerol-3-phosphate acyltransferase (Agpat1, Q9VYJ4); Glycerol-3-phosphate dehydrogenase [NAD(+)], cytoplasmic (Gpdh, Q9VML0)

Metabolites:
Coenzyme A; DG(14:0/18:1(11Z)/0:0); Dihydroxyacetone phosphate; Eicosanoyl-CoA; Glycerol 3-phosphate; Hydrogen Ion; LPA(14:0/0:0); NAD; NADH; PA(14:0/18:1(11Z)); Phosphate; TG(14:0/18:1(11Z)/20:0); Tetradecanoyl-CoA; Water; cis-Vaccenoyl-CoA

Reactions:
1. NADH + Dihydroxyacetone phosphate + Hydrogen Ion => NAD + Glycerol 3-phosphate; enzyme: Glycerol-3-phosphate dehydrogenase [NAD(+)], cytoplasmic (Gpdh)
2. Tetradecanoyl-CoA + Glycerol 3-phosphate => Coenzyme A + LPA(14:0/0:0); enzyme: BcDNA.GH07066 (mino)
3. Transport: LPA(14:0/0:0) [Mitochondrial Outer Membrane] => LPA(14:0/0:0) [Endoplasmic Reticulum Membrane]
4. LPA(14:0/0:0) + cis-Vaccenoyl-CoA => Coenzyme A + PA(14:0/18:1(11Z)); enzyme: 1-acyl-sn-glycerol-3-phosphate acyltransferase (Agpat1)
5. Water + PA(14:0/18:1(11Z)) => DG(14:0/18:1(11Z)/0:0) + Phosphate; enzyme: Phosphatidate phosphatase (wun)
6. Eicosanoyl-CoA + DG(14:0/18:1(11Z)/0:0) => Coenzyme A + TG(14:0/18:1(11Z)/20:0); enzyme: O-acyltransferase (CG8112)

Linked pathways:
Glycolysis via Dihydroxyacetone phosphate